Amino acid metabolism: Valine, Leucine and Isoleucine biosynthesis in an organism or community that the file does not name
Subsystem of SRR9219842.asm1 (Gibbons-Lab/2021_microbiome_course_data), a genome-scale metabolic model of an organism or community that the file does not name. It holds 3 reactions and 4 genes.
The model file names no subsystems; reactions are grouped by the subsystem or pathway that their identifiers have in BiGG, VMH, KEGG or MetaCyc, so a group may be only a fragment of its pathway.

1. Acetolactate synthase (step 2)
   2-(alpha-Hydroxyethyl)thiamine diphosphate + Pyruvate → (S)-2-Acetolactate + Thiamine diphosphate  (cytosol)
   Genes: k141_238_27 or k141_238_60 or k141_238_61

2. Ketol-acid reductoisomerase
   (S)-2-Aceto-2-hydroxybutanoate → (R)-3-Hydroxy-3-methyl-2-oxopentanoate  (cytosol)
   Genes: k141_343_4

3. Ketol-acid reductoisomerase, (R)-2,3-Dihydroxy-3-methylpentanoate forming
   (R)-3-Hydroxy-3-methyl-2-oxopentanoate + H+ + Nicotinamide adenine dinucleotide phosphate - reduced → (R)-2,3-Dihydroxy-3-methylpentanoate + Nicotinamide adenine dinucleotide phosphate  (cytosol)
   Genes: k141_343_4